Arginine and proline metabolism in Lactiplantibacillus plantarum
Subsystem of Lactobacillus plantarum strain Nizo2891 (Tjmoutinho/Lactobacillus), a genome-scale metabolic model of Lactiplantibacillus plantarum. It holds 21 reactions and 18 genes.
The model file names no subsystems; reactions are grouped by the subsystem or pathway that their identifiers have in BiGG, VMH, KEGG or MetaCyc, so a group may be only a fragment of its pathway.

- H2O + H+ + Creatinine <-> NH3 + N-Methylhydantoin in the cytosol. Creatinine iminohydrolase (EC 3.5.4.1, 3.5.4.21), encoded by 1590_._220_._peg_._2905.
- NH3 + 2,5-Dioxopentanoate -> H2O + H+ + 1-Pyrroline-4-hydroxy-2-carboxylate in the cytosol. 1-Pyrroline-4-hydroxy-2-carboxylate aminohydrolase (decyclizing) (EC 3.5.4.22), encoded by 1590_._220_._peg_._2907.
- H2O + NADP + gamma-glutamyl-gamma-butyraldehyde -> NADPH + 2 H+ + gamma-Glutamyl-GABA in the cytosol. gamma-glutamyl-gamma aminobutyric acid dehydrogenase (EC 1.2.1.-), encoded by 1590_._220_._peg_._1481.
- 2-Oxoglutarate + N-Acetylornithine <-> L-Glutamate + 2-Acetamido-5-oxopentanoate in the cytosol. N2-Acetyl-L-ornithine:2-oxoglutarate aminotransferase (EC 2.6.1.11), encoded by 1590_._220_._peg_._1985.
- ATP + L-Glutamate <-> ADP + L-Glutamyl 5-phosphate in the cytosol. ATP:L-glutamate 5-phosphotransferase (EC 2.7.2.11), encoded by 1590_._220_._peg_._3453.
- NADPH + H+ + L-Glutamyl 5-phosphate -> NADP + Phosphate + L-Glutamate5-semialdehyde in the cytosol. L-glutamate-5-semialdehyde:NADP+ 5-oxidoreductase (phosphorylating) (EC 1.2.1.41), encoded by 1590_._220_._peg_._3452.
- L-Glutamate5-semialdehyde -> H2O + H+ + 1-Pyrroline-5-carboxylate in the cytosol. L-glutamate 5-semialdehyde dehydratase (spontaneous), no gene assigned.
- NADP + L-Proline <-> NADPH + 2 H+ + 1-Pyrroline-5-carboxylate in the cytosol. L-Proline:NADP+ 5-oxidoreductase (EC 1.5.1.2), encoded by 1590_._220_._peg_._1903.
- NAD + L-Proline <-> NADH + 2 H+ + 1-Pyrroline-5-carboxylate in the cytosol. L-Proline:NAD+ 5-oxidoreductase (EC 1.5.1.2), encoded by 1590_._220_._peg_._1903.
- Acetyl-CoA + L-Glutamate -> CoA + H+ + N-Acetyl-L-glutamate in the cytosol. Acetyl-CoA:L-glutamate N-acetyltransferase (EC 2.3.1.1), encoded by 1590_._220_._peg_._1987.
- L-Glutamate + N-Acetylornithine <-> Ornithine + N-Acetyl-L-glutamate in the cytosol. N2-Acetyl-L-ornithine:L-glutamate N-acetyltransferase (EC 2.3.1.35), encoded by 1590_._220_._peg_._1987.
- Ornithine + H+ -> CO2 + Putrescine in the cytosol. L-ornithine carboxy-lyase (putrescine-forming) (EC 4.1.1.17), encoded by 1590_._220_._peg_._235.
- L-Arginine + GABA <-> Ornithine + 4-Guanidinobutanoate in the cytosol. L-Arginine:4-aminobutanoate amidinotransferase (EC 2.1.4.1), encoded by 1590_._220_._peg_._1456 or 1590_._220_._peg_._2551.
- Ornithine + Carbamoylphosphate -> Phosphate + H+ + Citrulline in the cytosol. Carbamoyl-phosphate:L-ornithine carbamoyltransferase (EC 2.1.3.3), encoded by 1590_._220_._peg_._1984.
- ATP + N-Acetyl-L-glutamate <-> ADP + n-acetylglutamyl-phosphate in the cytosol. ATP:N-acetyl-L-glutamate 5-phosphotransferase (EC 2.7.2.8), encoded by 1590_._220_._peg_._1986 or 1590_._220_._peg_._1986.
- NADPH + H+ + n-acetylglutamyl-phosphate -> NADP + Phosphate + 2-Acetamido-5-oxopentanoate in the cytosol. N-acetyl-L-glutamate-5-semialdehyde:NADP+ 5-oxidoreductase (phosphrylating) (EC 1.2.1.38), encoded by 1590_._220_._peg_._1988.
- H2O + 4-Guanidinobutanamide -> NH3 + 4-Guanidinobutanoate in the cytosol. 4-Guanidinobutanamide amidohydrolase (EC 3.5.1.4), encoded by 1590_._220_._peg_._2057.
- Carbamoylphosphate + N-Acetylornithine -> Phosphate + H+ + N-Acetyl-L-citrulline in the cytosol. carbamoyl-phosphate:N2-acetyl-L-ornithine carbamoyltransferase (EC 2.1.3.9), encoded by 1590_._220_._peg_._1264 or 1590_._220_._peg_._2550.
- H2O + NADP + 4-Aminobutanal -> NADPH + 2 H+ + GABA in the cytosol. 4-Aminobutyraldehyde:NAD+ oxidoreductase (EC 1.2.1.3), encoded by 1590_._220_._peg_._3395.
- H2O + NAD + 4-Aminobutanal -> NADH + 2 H+ + GABA in the cytosol. 4-aminobutanal:NAD+ 1-oxidoreductase (EC 1.2.1.-, 1.2.1.19, 1.2.1.3), encoded by 1590_._220_._peg_._3395 or 1590_._220_._peg_._1481.
- H2O + NAD + gamma-glutamyl-gamma-butyraldehyde -> NADH + 2 H+ + gamma-Glutamyl-GABA in the cytosol. rxn05126 (EC 1.2.1.-), encoded by 1590_._220_._peg_._1481.